B_thetaiotaomicron_VPI5482 (cumbof/muODE): glucose and glucose-1-phosphate degradation
Organism: an organism or community that the file does not name
42 reactions and 2 genes.

- D-Glucose + ATP -> H+ + ADP + D-glucose-6-phosphate in the cytosol. ATP:D-glucose 6-phosphotransferase (EC 2.7.1.1, 2.7.1.2), encoded by NC_004663_1_2548.
- Glucose-1-phosphate <-> D-glucose-6-phosphate in the cytosol. alpha-D-Glucose 1-phosphate 1,6-phosphomutase (EC 5.4.2.2), encoded by NC_004663_1_1586.
- D-Glucose + ITP -> H+ + D-glucose-6-phosphate + IDP in the cytosol. ITP:D-glucose 6-phosphotransferase (EC 2.7.1.1, 2.7.1.2), encoded by NC_004663_1_2548.
- ATP + D-Fructose -> H+ + ADP + D-fructose-6-phosphate in the cytosol. ATP:D-fructose 6-phosphotransferase (EC 2.7.1.1, 2.7.1.2), encoded by NC_004663_1_2548.
- D-Fructose + ITP -> H+ + IDP + D-fructose-6-phosphate in the cytosol. ITP:D-fructose 6-phosphotransferase (EC 2.7.1.1, 2.7.1.2), encoded by NC_004663_1_2548.
- Ribose 1-phosphate <-> ribose-5-phosphate in the cytosol. D-Ribose 1,5-phosphomutase (EC 5.4.2.2), encoded by NC_004663_1_1586.
- D-Glucose + dATP -> H+ + D-glucose-6-phosphate + dADP in the cytosol. dATP:D-glucose 6-phosphotransferase (EC 2.7.1.1, 2.7.1.2), encoded by NC_004663_1_2548.
- D-Fructose + dATP -> H+ + D-fructose-6-phosphate + dADP in the cytosol. dATP:D-fructose 6-phosphotransferase (EC 2.7.1.1, 2.7.1.2), encoded by NC_004663_1_2548.
- ATP + D-Mannose -> H+ + ADP + D-mannose-6-phosphate in the cytosol. ATP:D-mannose 6-phosphotransferase (EC 2.7.1.1, 2.7.1.2), encoded by NC_004663_1_2548.
- ITP + D-Mannose -> H+ + IDP + D-mannose-6-phosphate in the cytosol. ITP:D-mannose 6-phosphotransferase (EC 2.7.1.1, 2.7.1.2), encoded by NC_004663_1_2548.
- dATP + D-Mannose -> H+ + dADP + D-mannose-6-phosphate in the cytosol. dATP:D-mannose 6-phosphotransferase (EC 2.7.1.1, 2.7.1.2), encoded by NC_004663_1_2548.
- beta-D-Glucose + ATP -> H+ + ADP + beta-D-Glucose 6-phosphate in the cytosol. ATP:beta-D-glucose 6-phosphotransferase (EC 2.7.1.1, 2.7.1.2), encoded by NC_004663_1_2548.
- Glucose-1-phosphate <-> beta-D-Glucose 6-phosphate in the cytosol. alpha-D-glucose 1,6-phosphomutase (EC 5.4.2.2), encoded by NC_004663_1_1586.
- ATP + GLUM -> H+ + ADP + D-Glucosamine phosphate in the cytosol. ATP:D-glucosamine 6-phosphotransferase (EC 2.7.1.1, 2.7.1.2), encoded by NC_004663_1_2548.
- ITP + GLUM -> H+ + IDP + D-Glucosamine phosphate in the cytosol. ITP:D-glucosamine 6-phosphotransferase (EC 2.7.1.1, 2.7.1.2), encoded by NC_004663_1_2548.
- dATP + GLUM -> H+ + D-Glucosamine phosphate + dADP in the cytosol. dATP:D-glucosamine 6-phosphotransferase (EC 2.7.1.1, 2.7.1.2), encoded by NC_004663_1_2548.
- ATP + D-Hexose -> ADP + D-Hexose 6-phosphate in the cytosol. ATP:D-hexose 6-phosphotransferase (EC 2.7.1.1, 2.7.1.2), encoded by NC_004663_1_2548.
- ITP + D-Hexose -> IDP + D-Hexose 6-phosphate in the cytosol. ITP:D-hexose 6-phosphotransferase (EC 2.7.1.1, 2.7.1.2), encoded by NC_004663_1_2548.
- dATP + D-Hexose -> dADP + D-Hexose 6-phosphate in the cytosol. dATP:D-hexose 6-phosphotransferase (EC 2.7.1.1, 2.7.1.2), encoded by NC_004663_1_2548.
- ATP + Sorbitol -> H+ + ADP + Sorbitol 6-phosphate in the cytosol. ATP:D-hexose 6-phosphotransferase (EC 2.7.1.1, 2.7.1.2), encoded by NC_004663_1_2548.
- ITP + Sorbitol -> H+ + IDP + Sorbitol 6-phosphate in the cytosol. ITP:D-hexose 6-phosphotransferase (EC 2.7.1.1, 2.7.1.2), encoded by NC_004663_1_2548.
- dATP + Sorbitol -> H+ + dADP + Sorbitol 6-phosphate in the cytosol. dATP:D-hexose 6-phosphotransferase (EC 2.7.1.1, 2.7.1.2), encoded by NC_004663_1_2548.
- alpha-D-Hexose 1-phosphate <-> alpha-D-Hexose 6-phosphate in the cytosol. alpha-D-Hexose 1-phosphate 1,6-phosphomutase (EC 5.4.2.2), encoded by NC_004663_1_1586.
- ITP + ALPHA-D-GLUCOSE -> H+ + IDP + 6-O-phosphonato-alpha-D-glucopyranose in the cytosol. ITP:D-glucose 6-phosphotransferase (EC 2.7.1.1, 2.7.1.2), encoded by NC_004663_1_2548.
- beta-D-Glucose + ITP -> H+ + IDP + beta-D-Glucose 6-phosphate in the cytosol. ITP:D-glucose 6-phosphotransferase (EC 2.7.1.1, 2.7.1.2), encoded by NC_004663_1_2548.
- ATP + D-Fructose -> H+ + ADP + 6-O-phosphonato-beta-D-fructofuranose in the cytosol. ATP:D-fructose 6-phosphotransferase (EC 2.7.1.1, 2.7.1.2), encoded by NC_004663_1_2548.
- D-Fructose + ITP -> H+ + IDP + 6-O-phosphonato-beta-D-fructofuranose in the cytosol. ITP:D-fructose 6-phosphotransferase (EC 2.7.1.1, 2.7.1.2), encoded by NC_004663_1_2548.
- Ribose 1-phosphate <-> alpha-D-Ribose 5-phosphate in the cytosol. D-Ribose 1,5-phosphomutase (EC 5.4.2.2), encoded by NC_004663_1_1586.
- dATP + ALPHA-D-GLUCOSE -> H+ + dADP + 6-O-phosphonato-alpha-D-glucopyranose in the cytosol. dATP:D-glucose 6-phosphotransferase (EC 2.7.1.1, 2.7.1.2), encoded by NC_004663_1_2548.
- beta-D-Glucose + dATP -> H+ + dADP + beta-D-Glucose 6-phosphate in the cytosol. dATP:D-glucose 6-phosphotransferase (EC 2.7.1.1, 2.7.1.2), encoded by NC_004663_1_2548.
- D-Fructose + dATP -> H+ + dADP + 6-O-phosphonato-beta-D-fructofuranose in the cytosol. dATP:D-fructose 6-phosphotransferase (EC 2.7.1.1, 2.7.1.2), encoded by NC_004663_1_2548.
- ATP + ALPHA-D-MANNOSE -> H+ + ADP + D-mannose-6-phosphate in the cytosol. ATP:D-mannose 6-phosphotransferase (EC 2.7.1.1, 2.7.1.2), encoded by NC_004663_1_2548.
- ATP + beta-D-Mannose -> H+ + ADP + D-mannose-6-phosphate in the cytosol. ATP:D-mannose 6-phosphotransferase (EC 2.7.1.1, 2.7.1.2), encoded by NC_004663_1_2548.
- ITP + ALPHA-D-MANNOSE -> H+ + IDP + D-mannose-6-phosphate in the cytosol. ITP:D-mannose 6-phosphotransferase (EC 2.7.1.1, 2.7.1.2), encoded by NC_004663_1_2548.
- ITP + beta-D-Mannose -> H+ + IDP + D-mannose-6-phosphate in the cytosol. ITP:D-mannose 6-phosphotransferase (EC 2.7.1.1, 2.7.1.2), encoded by NC_004663_1_2548.
- dATP + ALPHA-D-MANNOSE -> H+ + dADP + D-mannose-6-phosphate in the cytosol. dATP:D-mannose 6-phosphotransferase (EC 2.7.1.1, 2.7.1.2), encoded by NC_004663_1_2548.
- dATP + beta-D-Mannose -> H+ + dADP + D-mannose-6-phosphate in the cytosol. dATP:D-mannose 6-phosphotransferase (EC 2.7.1.1, 2.7.1.2), encoded by NC_004663_1_2548.
- ATP + ALPHA-D-GLUCOSE -> H+ + ADP + 6-O-phosphonato-alpha-D-glucopyranose in the cytosol. ATP:alpha-D-glucose 6-phosphotransferase (EC 2.7.1.1, 2.7.1.2), encoded by NC_004663_1_2548.
- ATP + beta-D-Glucosamine -> H+ + ADP + D-Glucosamine phosphate in the cytosol. ATP:D-glucosamine 6-phosphotransferase (EC 2.7.1.1, 2.7.1.2), encoded by NC_004663_1_2548.
- ITP + beta-D-Glucosamine -> H+ + IDP + D-Glucosamine phosphate in the cytosol. ITP:D-glucosamine 6-phosphotransferase (EC 2.7.1.1, 2.7.1.2), encoded by NC_004663_1_2548.
- dATP + beta-D-Glucosamine -> H+ + D-Glucosamine phosphate + dADP in the cytosol. dATP:D-glucosamine 6-phosphotransferase (EC 2.7.1.1, 2.7.1.2), encoded by NC_004663_1_2548.
- ATP + FRUCTOSE -> H+ + ADP + 6-O-phosphonato-beta-D-fructofuranose in the cytosol. ATP:D-fructose 6-phosphotransferase (EC 2.7.1.1, 2.7.1.2), encoded by NC_004663_1_2548.